# Biosynthesis of nucleotide sugars - Desulfobulbus oligotrophicus
KEGG pathway dog01250
Organism: Desulfobulbus oligotrophicus (Prokaryotes > Bacteria > Thermodesulfobacteriota > Desulfobulbus)
The steps and any description are KEGG's general ones. This genome's genes are matched to them by orthology.
Class: Pathway map

CMP-KDO biosynthesis, ribulose-5P => CMP-KDO (module M00063, complete in this genome):
1) D-Ribulose 5-phosphate => D-Arabinose 5-phosphate. D-Arabinose 5-phosphate <=> D-Ribulose 5-phosphate (R01530, EC 5.3.1.13). Catalysed by arabinose-5-phosphate isomerase: HP555_06415.
2) D-Arabinose 5-phosphate => 3-Deoxy-D-manno-octulosonate 8-phosphate. 3-Deoxy-D-manno-octulosonate 8-phosphate + Orthophosphate <=> Phosphoenolpyruvate + D-Arabinose 5-phosphate + H2O (R03254, EC 2.5.1.55). Catalysed by 2-dehydro-3-deoxyphosphooctonate aldolase (KDO 8-P synthase): kdsA (HP555_04145).
3) 3-Deoxy-D-manno-octulosonate 8-phosphate => 3-Deoxy-D-manno-octulosonate. 3-Deoxy-D-manno-octulosonate 8-phosphate + H2O <=> 3-Deoxy-D-manno-octulosonate + Orthophosphate (R03350, EC 3.1.3.45). Catalysed by 3-deoxy-D-manno-octulosonate 8-phosphate phosphatase (KDO 8-P phosphatase): HP555_04150.
4) 3-Deoxy-D-manno-octulosonate => CMP-3-deoxy-D-manno-octulosonate. CTP + 3-Deoxy-D-manno-octulosonate <=> Diphosphate + CMP-3-deoxy-D-manno-octulosonate (R03351, EC 2.7.7.38). Catalysed by 3-deoxy-manno-octulosonate cytidylyltransferase (CMP-KDO synthetase): kdsB (HP555_13530).

dTDP-L-Rha biosynthesis, Glc-1P => dTDP-L-Rha (module M00793, complete in this genome):
1) D-Glucose 1-phosphate => dTDP-glucose. dTTP + D-Glucose 1-phosphate <=> Diphosphate + dTDP-glucose (R02328, EC 2.7.7.24). Catalysed by glucose-1-phosphate thymidylyltransferase: rfbA (HP555_04680).
2) dTDP-glucose => dTDP-4-oxo-6-deoxy-D-glucose. dTDP-glucose <=> dTDP-4-oxo-6-deoxy-D-glucose + H2O (R06513, EC 4.2.1.46). Catalysed by dTDP-glucose 4,6-dehydratase: rfbB (HP555_04670).
3) dTDP-4-oxo-6-deoxy-D-glucose <=> dTDP-4-dehydro-beta-L-rhamnose (R06514, EC 5.1.3.13). Catalysed by dTDP-4-dehydrorhamnose 3,5-epimerase: rfbC (HP555_04685).
4) dTDP-4-dehydro-beta-L-rhamnose => dTDP-L-rhamnose. dTDP-L-rhamnose + NADP+ <=> dTDP-4-dehydro-beta-L-rhamnose + NADPH + H+ (R02777, EC 1.1.1.133). Catalysed by dTDP-4-dehydrorhamnose reductase: rfbD (HP555_04675).

UDP-GalNAcA biosynthesis, UDP-GlcNAc => UDP-GalNAcA (module M01036, complete in this genome):
1) UDP-N-acetyl-alpha-D-glucosamine => UDP-N-acetyl-2-amino-2-deoxy-D-glucuronate. UDP-N-acetyl-alpha-D-glucosamine + 2 NAD+ + H2O <=> UDP-N-acetyl-2-amino-2-deoxy-D-glucuronate + 2 NADH + 2 H+ (R00421, EC 1.1.1.136). Catalysed by UDP-N-acetyl-D-glucosamine/UDP-N-acetyl-D-galactosamine dehydrogenase: tviB (HP555_08815).
2) UDP-N-acetyl-2-amino-2-deoxy-D-glucuronate <=> UDP-N-acetyl-D-galactosaminuronic acid (R08706, EC 5.1.3.45). Catalysed by UDP-N-acetylglucosamine/UDP-N-acetyl-alpha-D-glucosaminouronate 4-epimerase: tviC (HP555_07025).
3) From the substrate of step 1: UDP-N-acetyl-alpha-D-glucosamine <=> UDP-N-acetyl-D-galactosamine (R00418, EC 5.1.3.7). Catalysed by UDP-N-acetylglucosamine/UDP-N-acetyl-alpha-D-glucosaminouronate 4-epimerase: tviC.
4) UDP-N-acetyl-D-galactosamine => UDP-N-acetyl-D-galactosaminuronic acid. UDP-N-acetyl-D-galactosamine + 2 NAD+ + H2O <=> UDP-N-acetyl-D-galactosaminuronic acid + 2 NADH + 2 H+ (R06894, EC 1.1.1.-). Catalysed by UDP-N-acetyl-D-glucosamine/UDP-N-acetyl-D-galactosamine dehydrogenase: tviB.

UDP-GlcA/GalA biosynthesis, UDP-Glc => UDP-GlcA => UDP-GalA (module M00999, complete in this genome):
1) UDP-glucose => UDP-glucuronate. UDP-glucose + H2O + 2 NAD+ <=> UDP-glucuronate + 2 NADH + 2 H+ (R00286, EC 1.1.1.22). Catalysed by UDPglucose 6-dehydrogenase: HP555_11900.
2) UDP-glucuronate <=> UDP-D-galacturonate (R01385, EC 5.1.3.6). Catalysed by UDP-glucuronate 4-epimerase: HP555_00050.

UDP-MurNAc biosynthesis, Fru-6P => UDP-MurNAc (module M00995, partly present):
1) D-Fructose 6-phosphate => D-Glucosamine 6-phosphate. Reaction R00768. No gene is listed for this step.
2) D-Glucosamine 6-phosphate => alpha-D-Glucosamine 1-phosphate. alpha-D-Glucosamine 1-phosphate <=> D-Glucosamine 6-phosphate (R02060, EC 5.4.2.10). Catalysed by phosphoglucosamine mutase: HP555_13590.
3) alpha-D-Glucosamine 1-phosphate => N-Acetyl-alpha-D-glucosamine 1-phosphate. Acetyl-CoA + alpha-D-Glucosamine 1-phosphate <=> CoA + N-Acetyl-alpha-D-glucosamine 1-phosphate (R05332, EC 2.3.1.157). Catalysed by bifunctional UDP-N-acetylglucosamine pyrophosphorylase / glucosamine-1-phosphate N-acetyltransferase: HP555_00740; glucosamine-1-phosphate N-acetyltransferase: HP555_07855.
4) N-Acetyl-alpha-D-glucosamine 1-phosphate => UDP-N-acetyl-alpha-D-glucosamine. UTP + N-Acetyl-alpha-D-glucosamine 1-phosphate <=> Diphosphate + UDP-N-acetyl-alpha-D-glucosamine (R00416, EC 2.7.7.23). Catalysed by bifunctional UDP-N-acetylglucosamine pyrophosphorylase / glucosamine-1-phosphate N-acetyltransferase: HP555_00740.
5) UDP-N-acetyl-alpha-D-glucosamine => UDP-N-acetyl-3-(1-carboxyvinyl)-D-glucosamine. Phosphoenolpyruvate + UDP-N-acetyl-alpha-D-glucosamine <=> UDP-N-acetyl-3-(1-carboxyvinyl)-D-glucosamine + Orthophosphate (R00660, EC 2.5.1.7). Catalysed by UDP-N-acetylglucosamine 1-carboxyvinyltransferase: murA (HP555_00080).
6) UDP-N-acetyl-3-(1-carboxyvinyl)-D-glucosamine => UDP-N-acetylmuramate. UDP-N-acetylmuramate + NAD+ <=> UDP-N-acetyl-3-(1-carboxyvinyl)-D-glucosamine + NADH + H+ (R03191, EC 1.3.1.98). Catalysed by UDP-N-acetylmuramate dehydrogenase: murB (HP555_05460). Alternatively: UDP-N-acetylmuramate + NADP+ <=> UDP-N-acetyl-3-(1-carboxyvinyl)-D-glucosamine + NADPH + H+ (R03192, EC 1.3.1.98). Catalysed by UDP-N-acetylmuramate dehydrogenase: murB.

ADP-LDmanHep biosynthesis, sedoheptulose-7P => ADP-LDmanHep (module M00064, partly present):
1) Sedoheptulose 7-phosphate <=> D-glycero-beta-D-manno-Heptose 7-phosphate (R05645, EC 5.3.1.28). Catalysed by D-sedoheptulose 7-phosphate isomerase: HP555_00570.
2) D-glycero-beta-D-manno-Heptose 7-phosphate => D-glycero-beta-D-manno-Heptose 1,7-bisphosphate. ATP + D-glycero-beta-D-manno-Heptose 7-phosphate <=> ADP + D-glycero-beta-D-manno-Heptose 1,7-bisphosphate (R05646, EC 2.7.1.167). Catalysed by D-glycero-beta-D-manno-heptose-7-phosphate kinase: rfaE1 (HP555_06660).
3) D-glycero-beta-D-manno-Heptose 1,7-bisphosphate => D-glycero-beta-D-manno-Heptose 1-phosphate. D-glycero-beta-D-manno-Heptose 1,7-bisphosphate + H2O <=> D-glycero-beta-D-manno-Heptose 1-phosphate + Orthophosphate (R05647, EC 3.1.3.82). Catalysed by D-glycero-D-manno-heptose 1,7-bisphosphate phosphatase: gmhB (HP555_10580).
4) D-glycero-beta-D-manno-Heptose 1-phosphate => ADP-D-glycero-beta-D-manno-heptose. Reaction R05644. No gene is listed for this step.
5) ADP-D-glycero-beta-D-manno-heptose => ADP-L-glycero-beta-D-manno-heptose. Reaction R05176. No gene is listed for this step.

UDP-Glc biosynthesis, Glc => UDP-Glc (module M00549, partly present):
1) alpha-D-Glucose => alpha-D-Glucose 6-phosphate. ATP + alpha-D-Glucose <=> ADP + alpha-D-Glucose 6-phosphate (R01786, EC 2.7.1.2). Catalysed by glucokinase: HP555_01045.
2) alpha-D-Glucose 6-phosphate => D-Glucose 1-phosphate. Reaction R00959. No gene is listed for this step.
3) D-Glucose 1-phosphate => UDP-glucose. UTP + D-Glucose 1-phosphate <=> Diphosphate + UDP-glucose (R00289, EC 2.7.7.9). Catalysed by UTP--glucose-1-phosphate uridylyltransferase: galU (HP555_10635).

GDP-DDmanHep biosynthesis, sedoheptulose-7P => GDP-DDmanHep (module M01028, partly present):
1) Sedoheptulose 7-phosphate <=> D-glycero-alpha-D-manno-Heptose 7-phosphate (R09769, EC 5.3.1.28). Catalysed by D-sedoheptulose 7-phosphate isomerase: HP555_00570.
2) D-glycero-alpha-D-manno-Heptose 7-phosphate => D-glycero-alpha-D-manno-Heptose 1,7-bisphosphate. Reaction R09770. No gene is listed for this step.
3) D-glycero-alpha-D-manno-Heptose 1,7-bisphosphate => D-glycero-alpha-D-manno-Heptose 1-phosphate. D-glycero-alpha-D-manno-Heptose 1,7-bisphosphate + H2O <=> D-glycero-alpha-D-manno-Heptose 1-phosphate + Orthophosphate (R09771, EC 3.1.3.83). Catalysed by D-glycero-D-manno-heptose 1,7-bisphosphate phosphatase: gmhB.
4) D-glycero-alpha-D-manno-Heptose 1-phosphate => GDP-D-glycero-alpha-D-manno-heptose. Reaction R09772. No gene is listed for this step.

GDP-Man biosynthesis, Fru-6P => GDP-Man (module M01000, partly present):
1) D-Fructose 6-phosphate <=> D-Mannose 6-phosphate. D-Mannose 6-phosphate <=> D-Fructose 6-phosphate (R00772, EC 5.3.1.8). Catalysed by mannose-1-phosphate guanylyltransferase / mannose-6-phosphate isomerase: HP555_02435.
2) D-Mannose 6-phosphate => D-Mannose 1-phosphate. Reaction R01818. No gene is listed for this step.
3) D-Mannose 1-phosphate => GDP-mannose. GTP + D-Mannose 1-phosphate <=> Diphosphate + GDP-mannose (R00885, EC 2.7.7.13). Catalysed by mannose-1-phosphate guanylyltransferase: HP555_13730; mannose-1-phosphate guanylyltransferase / mannose-6-phosphate isomerase: HP555_02435.

Further reactions:
- N-Acetylmuramate => N-Acetylmuramic acid alpha-1-phosphate. N-Acetylmuramate + ATP <=> N-Acetylmuramic acid alpha-1-phosphate + ADP (R11024, EC 2.7.1.221). Catalysed by N-acetylmuramate 1-kinase: HP555_13725.
- alpha-D-Galactose 1-phosphate => UDP-alpha-D-galactose. UDP-glucose + alpha-D-Galactose 1-phosphate <=> D-Glucose 1-phosphate + UDP-alpha-D-galactose (R00955, EC 2.7.7.12). Catalysed by UDPglucose--hexose-1-phosphate uridylyltransferase: galT (HP555_08675).
- UDP-glucose <=> UDP-alpha-D-galactose (R00291, EC 5.1.3.2). Catalysed by UDP-glucose 4-epimerase: galE (HP555_05820), HP555_11735.
- D-Glucose 1-phosphate => ADP-glucose. ATP + D-Glucose 1-phosphate <=> Diphosphate + ADP-glucose (R00948, EC 2.7.7.27). Catalysed by glucose-1-phosphate adenylyltransferase: HP555_02240, HP555_02245.
- alpha-D-Glucose 6-phosphate <=> D-Fructose 6-phosphate (R13199, EC 5.3.1.9). Catalysed by glucose-6-phosphate isomerase: HP555_06385.
- N-Acetyl-D-glucosamine => N-Acetyl-alpha-D-glucosamine 1-phosphate. N-Acetyl-D-glucosamine + ATP <=> N-Acetyl-alpha-D-glucosamine 1-phosphate + ADP (R08968, EC 2.7.1.162, 2.7.1.-). Catalysed by N-acetylmuramate 1-kinase: HP555_13725.

Modules complete in this genome:
- CMP-KDO biosynthesis, ribulose-5P => CMP-KDO (M00063)
- dTDP-L-Rha biosynthesis, Glc-1P => dTDP-L-Rha (M00793)
- UDP-GalNAcA biosynthesis, UDP-GlcNAc => UDP-GalNAcA (M01036)
- UDP-GlcA/GalA biosynthesis, UDP-Glc => UDP-GlcA => UDP-GalA (M00999)
